AGORA2 Staphylococcus epidermidis 41tr: CoA synthesis
Organism: Staphylococcus epidermidis 41tr
11 reactions and 11 genes.

1. acyl-carrier protein synthase, EC 2.7.8.7
   apoprotein + CoA -> acyl carrier protein + H+ + adenosine 3,5-bismonophosphate(4-)  (cytosol)
   Genes: H700_RS03025

2. 3-methyl-2-oxobutanoate hydroxymethyltransferase, EC 2.1.2.11
   3-methyl-2-oxobutanoate + H2O + 5,10-Methylenetetrahydrofolate -> 2-Dehydropantoate + 5,6,7,8-Tetrahydrofolate  (cytosol)
   Genes: 1294271.3.1339.peg

3. 2-dehydropantoate 2-reductase, EC 1.1.1.169
   2-Dehydropantoate + H+ + NADPH -> NADP+ + (R)-Pantoate  (cytosol)
   Genes: 1294271.3.1337.peg or 1294271.3.1338.peg or 1294271.3.1660.peg

4. pantothenate synthase, EC 6.3.2.1
   beta-alanine + ATP + (R)-Pantoate -> AMP + H+ + (R)-Pantothenate + Diphosphate  (cytosol)
   Genes: 1294271.3.1340.peg

5. Pantothenate Kinase, EC 2.7.1.33
   ATP + (R)-Pantothenate -> D-4-Phosphopantothenate + ADP + H+  (cytosol)
   Genes: 1294271.3.685_8.peg

6. Phosphopantothenate-Cysteine Ligase, EC 6.3.2.-, 6.3.2.5
   D-4-Phosphopantothenate + ATP + L-cysteine -> N-((R)-4-Phosphopantothenoyl)-L-cysteine + AMP + H+ + Diphosphate  (cytosol)
   Genes: H700_RS00400

7. Phosphopantothenoylcysteine Decarboxylase, EC 4.1.1.36
   N-((R)-4-Phosphopantothenoyl)-L-cysteine + H+ -> CO2 + Pantetheine 4-phosphate  (cytosol)
   Genes: 1294271.3.83.peg

8. Phosphopantetheine Adenylyltransferase (Ec 2.7.7.3)
   ATP + H+ + Pantetheine 4-phosphate -> Dephospho-CoA + Diphosphate  (cytosol)
   Genes: 1294271.3.17_15.peg

9. Dephospho Coenzyme A Kinase, EC 2.7.1.24
   ATP + Dephospho-CoA -> ADP + CoA + H+  (cytosol)
   Genes: 1294271.3.297_12.peg

10. ATP:Pantothenate 4-Phosphotransferase, EC 2.7.1.33
   ATP + pantetheine <-> ADP + H+ + Pantetheine 4-phosphate  (cytosol)
   Genes: 1294271.3.685_8.peg

11. (R)-4-Phosphopantothenate:L-Cysteine Ligase Ec:6.3.2.5
   D-4-Phosphopantothenate + CTP + L-cysteine -> N-((R)-4-Phosphopantothenoyl)-L-cysteine + CMP + H+ + Diphosphate  (cytosol)
   Genes: 1294271.3.83.peg